AGORA2 Acinetobacter baumannii ATCC 17978: Ubiquinone and other terpenoid-quinone biosynthesis
Organism: Acinetobacter baumannii ATCC 17978
22 reactions and 8 genes.

1. oxidoreductase, EC 1.14.13.-
   2-Octaprenyl-3-methyl-6-methoxy-1,4-benzoquinone + Nicotinamide adenine dinucleotide phosphate - reduced + O2 -> Water + Nicotinamide adenine dinucleotide phosphate + 2-Octaprenyl-3-methyl-5-hydroxy-6-methoxy-1,4-benzoquinone  (cytosol)
   Genes: Acinetobacter_baumannii_ATCC_17978__.RAST.CDS.2414

2. 3-demethylubiquinone-9 3-o-methyltransferase, EC 2.1.1.64
   S-Adenosyl-L-methionine + 2-Octaprenyl-3-methyl-5-hydroxy-6-methoxy-1,4-benzoquinone <-> S-Adenosyl-L-homocysteine + Ubiquinone-8  (cytosol)
   Genes: Acinetobacter_baumannii_ATCC_17978__.RAST.CDS.1374

3. S-adenosylmethione:2-demthylmenaquinone methyltransferase (menaquinone 7), reversed, EC 2.1.1.163
   S-Adenosyl-L-homocysteine + proton + Menaquinone 7 -> 2-Demethylmenaquinone 7 + S-Adenosyl-L-methionine  (cytosol)

4. 1,4-dihydroxy-2-naphthoate polyprenyltransferase, EC 2.5.1.74
   2-Demethylmenaquinone 7 + Carbon dioxide + Nicotinamide adenine dinucleotide - reduced + Diphosphate -> 1,4-Dihydroxy-2-naphthoate + all-trans-Heptaprenyl diphosphate + Nicotinamide adenine dinucleotide  (cytosol)

5. 1,4-dihydroxy-2-naphthoate octaprenyltransferase, EC 2.5.1.74
   1,4-Dihydroxy-2-naphthoate + proton + all-trans-Octaprenyl diphosphate -> 2-Demethylmenaquinol 8 + Carbon dioxide + Diphosphate  (cytosol)

6. S-adenosylmethione:2-demthylmenaquinole methyltransferase (menaquinone 8), EC 2.1.1.163
   2-Demethylmenaquinol 8 + S-Adenosyl-L-methionine -> S-Adenosyl-L-homocysteine + proton + Menaquinol 8  (cytosol)

7. 3-Dimethylubiquinonol 3-methyltransferase, EC 2.1.1.64
   2-Octaprenyl-3-methyl-5-hydroxy-6-methoxy-1,4-benzoquinol + S-Adenosyl-L-methionine -> S-Adenosyl-L-homocysteine + proton + Ubiquinol-8  (cytosol)

8. 2-octaprenyl-6-hydroxyphenol methylase, EC 2.1.1.222, 2.1.1.64
   2-Octaprenyl-6-hydroxyphenol + S-Adenosyl-L-methionine -> 2-Octaprenyl-6-methoxyphenol + S-Adenosyl-L-homocysteine + proton  (cytosol)
   Genes: Acinetobacter_baumannii_ATCC_17978__.RAST.CDS.1374

9. 2-octaprenyl-6-methoxyphenol hydroxylase, EC 1.14.13.-
   2-Octaprenyl-6-methoxyphenol + O2 -> 2-Octaprenyl-6-methoxy-1,4-benzoquinone + Water  (cytosol)
   Genes: Acinetobacter_baumannii_ATCC_17978__.RAST.CDS.2413

10. 2-octaprenyl-6-methoxyphenol hydroxylase (anaerobic), EC 1.14.13.-
   2-Octaprenyl-6-methoxyphenol + 2 ATP + 3 Water + Nicotinamide adenine dinucleotide -> 2-Octaprenyl-6-methoxy-1,4-benzoquinol + 2 ADP + 3 proton + Nicotinamide adenine dinucleotide - reduced + 2 hydrogenphosphate  (cytosol)

11. 2-Octaprenyl-6-methoxy-benzoquinol methylase, EC 2.1.1.201
   2-Octaprenyl-6-methoxy-1,4-benzoquinol + S-Adenosyl-L-methionine -> 2-Octaprenyl-3-methyl-6-methoxy- 1,4-benzoquinol + S-Adenosyl-L-homocysteine + proton  (cytosol)

12. 2-Octaprenyl-3-methyl-6-methoxy-1,4-benzoquinol hydroxylase (anaerobic), EC 1.14.13.-
   2-Octaprenyl-3-methyl-6-methoxy- 1,4-benzoquinol + 2 ATP + 3 Water + Nicotinamide adenine dinucleotide -> 2-Octaprenyl-3-methyl-5-hydroxy-6-methoxy-1,4-benzoquinol + 2 ADP + 3 proton + Nicotinamide adenine dinucleotide - reduced + 2 hydrogenphosphate  (cytosol)

13. Chorismate pyruvate lyase, EC 4.1.3.40
   chorismate -> 4-hydroxybenzoate + Pyruvate  (cytosol)
   Genes: Acinetobacter_baumannii_ATCC_17978__.RAST.CDS.130

14. Hydroxybenzoate octaprenyltransferase, EC 2.5.1.39
   4-hydroxybenzoate + all-trans-Octaprenyl diphosphate -> 3-Octaprenyl-4-hydroxybenzoate + Diphosphate  (cytosol)
   Genes: Acinetobacter_baumannii_ATCC_17978__.RAST.CDS.129

15. Octaprenyl-hydroxybenzoate decarboxylase, EC 4.1.1.-
   3-Octaprenyl-4-hydroxybenzoate + proton -> 2-Octaprenylphenol + Carbon dioxide  (cytosol)

16. R04987, EC 1.14.13.-
   2-Octaprenylphenol + proton + Nicotinamide adenine dinucleotide phosphate - reduced + O2 -> 2-Octaprenyl-6-hydroxyphenol + Water + Nicotinamide adenine dinucleotide phosphate  (cytosol)
   Genes: Acinetobacter_baumannii_ATCC_17978__.RAST.CDS.1777

17. 2-Octaprenylphenol hydroxylase (anaerobic)
   2-Octaprenylphenol + 2 ATP + 3 Water + Nicotinamide adenine dinucleotide -> 2-Octaprenyl-6-hydroxyphenol + 2 ADP + 3 proton + Nicotinamide adenine dinucleotide - reduced + 2 hydrogenphosphate  (cytosol)

18. 2 succinyl 6 hydroxy 2 4 cyclohexadiene 1 carboxylate synthase, EC 4.2.99.20, 2.2.1.9
   2-Oxoglutarate + proton + Isochorismate <-> 2-Succinyl-6-hydroxy-2,4-cyclohexadiene-1-carboxylate + Carbon dioxide + Pyruvate  (cytosol)

19. O-succinylbenzoate-CoA synthase, EC 4.2.1.-
   2-Succinyl-6-hydroxy-2,4-cyclohexadiene-1-carboxylate -> Water + o-Succinylbenzoate  (cytosol)

20. o-succinylbenzoate-CoA ligase, EC 6.2.1.26
   ATP + Coenzyme A + o-Succinylbenzoate -> AMP + Diphosphate + O-Succinylbenzoyl-CoA  (cytosol)

21. naphthoate synthase, EC 4.1.3.36
   O-Succinylbenzoyl-CoA -> Coenzyme A + 1,4-Dihydroxy-2-naphthoate  (cytosol)

22. isochorismate synthase, EC 5.4.99.6
   chorismate <-> Isochorismate  (cytosol)
   Genes: Acinetobacter_baumannii_ATCC_17978__.RAST.CDS.151 or Acinetobacter_baumannii_ATCC_17978__.RAST.CDS.362

Genes: Acinetobacter_baumannii_ATCC_17978__.RAST.CDS.2414, Acinetobacter_baumannii_ATCC_17978__.RAST.CDS.2413, Acinetobacter_baumannii_ATCC_17978__.RAST.CDS.130, Acinetobacter_baumannii_ATCC_17978__.RAST.CDS.1374, Acinetobacter_baumannii_ATCC_17978__.RAST.CDS.129, Acinetobacter_baumannii_ATCC_17978__.RAST.CDS.151, Acinetobacter_baumannii_ATCC_17978__.RAST.CDS.362, Acinetobacter_baumannii_ATCC_17978__.RAST.CDS.1777